29382.24 (emmamglass/PATHGENN): beta-Alanine metabolism
Organism: Staphylococcus cohnii
6 reactions and 10 genes.
The model file names no subsystems; reactions are grouped by the subsystem or pathway that their identifiers have in BiGG, VMH, KEGG or MetaCyc, so a group may be only a fragment of its pathway.
Gene identifiers with a prefix, such as sme:SMa0151, appear to be sequence matches in KEGG and can belong to other species.

1. Malonyl-CoA Decarboxylase (rxn32740_c), EC 4.1.1.9
   Malonyl-CoA + H+ => CO2 + Acetyl-CoA  (cytosol)
   Genes: sme:SMa0151

2. L-Aspartate 1-Carboxy-Lyase (Beta-Alanine-Forming) (rxn00346_c), EC 4.1.1.11, 4.1.1.15
   L-Aspartate + H+ => beta-Alanine + CO2  (cytosol)
   Genes: scoh:BZ166_11485

3. 3-Aminopropanoate:2-oxoglutarate aminotransferase (rxn28267_c), EC 2.6.1.19, 2.6.1.55
   beta-Alanine + 2-Oxoglutarate <=> 3-Oxopropanoate + L-Glutamate  (cytosol)
   Genes: snl:BJD96_02170 or scoh:BZ166_05605

4. 3-aminopropanal:NAD+ oxidoreductase (rxn31895_c), EC 1.2.1.-, 1.2.1.19, 1.2.1.3
   3-Aminopropanal + H2O + NAD <=> NADH + 2 H+ + beta-Alanine  (cytosol)
   Genes: scoh:BZ166_08815 or scoh:BZ166_08295 or scoh:BZ166_05475 or sld:T261_0279

5. Pantoate:Beta-Alanine Ligase (Amp-Forming) (rxn35352_c), EC 6.3.2.1
   ATP + beta-Alanine + Pantoate => PAN + PPi + AMP + 2 H+  (cytosol)
   Genes: scoh:BZ166_05110

6. 3-Hydroxypropionyl-CoA hydro-lyase (rxn32064_c), EC 4.2.1.116, 4.2.1.17
   3-Hydroxypropanoyl-CoA <=> Acrylyl-CoA + H2O  (cytosol)
   Genes: dex:HWD60_13890

Genes: sme:SMa0151, snl:BJD96_02170, scoh:BZ166_05605, scoh:BZ166_11485, scoh:BZ166_08815, scoh:BZ166_08295, scoh:BZ166_05475, sld:T261_0279, scoh:BZ166_05110, dex:HWD60_13890